lane122s000540_bin.2.p (franciscozorrilla/soil_auxo): Transport, Outer Membrane
Organism: an organism or community that the file does not name
21 reactions and 1 gene.
The model file names no subsystems; reactions are grouped by the subsystem or pathway that their identifiers have in BiGG, VMH, KEGG or MetaCyc, so a group may be only a fragment of its pathway.

1. 2 5 diketo D gluconate transport via diffusion  extracellular to periplasm (25DKGLCNtex)
   2,5-diketo-D-gluconate [extracellular space] ⇌ 2,5-diketo-D-gluconate [periplasm]

2. Ketogluconate transport via diffusion  extracellular to periplasm (2DHGLCNtex)
   2-Dehydro-D-gluconate [extracellular space] ⇌ 2-Dehydro-D-gluconate [periplasm]

3. 3-methylbutanoic acid transport via diffusion (extracellular to periplasm) (3MBtex)
   3-Methylbutanoic acid [extracellular space] ⇌ 3-Methylbutanoic acid [periplasm]
   Genes: NODE_1_length_1058893_cov_77_315366_539

4. 4-hydroxybenzaldehyde transport via diffusion (extracellular to periplasm) (4HBALDtex)
   4-Hydroxybenzaldehyde [extracellular space] ⇌ 4-Hydroxybenzaldehyde [periplasm]
   Genes: NODE_1_length_1058893_cov_77_315366_539

5. 4-Hydroxybenzoate transport (extracellular) (4HBZtex)
   4-Hydroxybenzoate [extracellular space] ⇌ 4-Hydroxybenzoate [periplasm]
   Genes: NODE_1_length_1058893_cov_77_315366_539

6. Adenosine transport via diffusion (extracellular to periplasm) (ADNtex)
   Adenosine [extracellular space] ⇌ Adenosine [periplasm]

7. Arsenate transporter (extracellular to periplasm) (ASO4tex)
   Arsenate [extracellular space] ⇌ Arsenate [periplasm]
   Genes: NODE_1_length_1058893_cov_77_315366_539

8. Benzoate transport via diffusion (extracellular to periplasm) (BZtex)
   Benzoate [extracellular space] ⇌ Benzoate [periplasm]
   Genes: NODE_1_length_1058893_cov_77_315366_539

9. Cellulose export system (CELLex)
   Cellulose (n=4 repeating units) [periplasm] → Cellulose (n=4 repeating units) [extracellular space]

10. Cromate transport via diffusion (extracellular to periplasm) (CRO4tex)
   Chromate [extracellular space] ⇌ Chromate [periplasm]
   Genes: NODE_1_length_1058893_cov_77_315366_539

11. Deoxyadenosine transport via diffusion (extracellular to periplasm) (DADNtex)
   Deoxyadenosine [extracellular space] ⇌ Deoxyadenosine [periplasm]

12. Deoxycytidine transport via diffusion (extracellular to periplasm) (DCYTtex)
   Deoxycytidine [extracellular space] ⇌ Deoxycytidine [periplasm]

13. Deoxyuridine transport via diffusion (extracellular to periplasm) (DURItex)
   Deoxyuridine [extracellular space] ⇌ Deoxyuridine [periplasm]

14. Ferric-dicitrate transport via ton system (extracellular) (FE3DCITtonex)
   Fe(III)dicitrate [extracellular space] + H+ [periplasm] → Fe(III)dicitrate [periplasm] + H+ [cytosol]

15. Guanine transport via diffusion (extracellular to periplasm) (GUAtex)
   Guanine [extracellular space] ⇌ Guanine [periplasm]
   Genes: NODE_1_length_1058893_cov_77_315366_539

16. L-cysteate transport via ABC system  (extracellular to periplasm) (LCYSTtex)
   L-Cysteate [extracellular space] ⇌ L-Cysteate [periplasm]
   Genes: NODE_1_length_1058893_cov_77_315366_539

17. MaltoseMaltotriose transport via diffusion (extracellular to periplasm) irreversible (MALTtexi)
   Maltose [extracellular space] → Maltose [periplasm]

18. Oxalate:Formate antiporter (extracellular to periplasm) (OXFOtex)
   Oxalate [extracellular space] ⇌ Oxalate [periplasm]
   Genes: NODE_1_length_1058893_cov_77_315366_539

19. Propanol transport via diffusion (extracellular to periplasm) (PPOHtex)
   1-Propanol [extracellular space] ⇌ 1-Propanol [periplasm]
   Genes: NODE_1_length_1058893_cov_77_315366_539

20. Salmochelin S4 Fe III transport via ton system extracellular (SALCHS4FEtonex)
   H+ [periplasm] + Salmochelin-S4-Fe-III [extracellular space] → H+ [cytosol] + Salmochelin-S4-Fe-III [periplasm]

21. Toluene  outer membrane porin transport (TOLtex)
   Toluene [extracellular space] ⇌ Toluene [periplasm]
   Genes: NODE_1_length_1058893_cov_77_315366_539